One subsystem of SRR9222458.asm1 (Gibbons-Lab/2021_microbiome_course_data), a genome-scale metabolic model of an organism or community that the file does not name: 56 reactions and 16 genes.
The model file names no subsystems; reactions are grouped by the subsystem or pathway that their identifiers have in BiGG, VMH, KEGG or MetaCyc, so a group may be only a fragment of its pathway.

1. Acyl-CoA dehydrogenase (octadecanoyl-CoA)
   FAD + Stearoyl-CoA (n-C18:0CoA) <-> FADH2 + Trans-Octadec-2-enoyl-CoA  (cytosol)
   Genes: k141_163_158 or k141_42_16

2. 3-cis-2-trans-enoyl-CoA isomerase, EC 5.3.3.8
   Octadecenoyl-CoA (n-C18:1CoA) <-> Trans-Octadec-2-enoyl-CoA  (cytosol)
   Genes: k141_163_156

3. 3-hydroxyacyl-CoA dehydratase (3-hydroxyoctadecanoyl-CoA), EC 4.2.1.134, 4.2.1.17
   (S)-3-Hydroxyoctadecanoyl-CoA <-> H2O + Trans-Octadec-2-enoyl-CoA  (cytosol)
   Genes: k141_163_156 or k141_163_157

4. 3-cis-2-trans-enoyl-CoA isomerase, EC 5.3.3.8
   Tetradecenoyl-CoA (n-C14:1CoA) <-> Trans-Tetradec-2-enoyl-CoA  (cytosol)
   Genes: k141_163_156

5. Acyl-CoA dehydrogenase (tetradecanoyl-CoA), EC 1.3.3.6, 1.3.8.7, 1.3.8.8, 1.3.8.9, 1.3.99.-, 1.3.99.3
   FAD + Tetradecanoyl-CoA (n-C14:0CoA) <-> FADH2 + Trans-Tetradec-2-enoyl-CoA  (cytosol)
   Genes: k141_163_158 or k141_42_16

6. 3-hydroxyacyl-CoA dehydratase (3-hydroxytetradecanoyl-CoA), EC 4.2.1.17, 4.2.1.74
   (S)-3-Hydroxytetradecanoyl-CoA <-> H2O + Trans-Tetradec-2-enoyl-CoA  (cytosol)
   Genes: k141_163_156 or k141_163_157

7. 3-cis-2-trans-enoyl-CoA isomerase, EC 5.3.3.8
   Hexadecenoyl-CoA (n-C16:1CoA) <-> Trans-Hexadec-2-enoyl-CoA  (cytosol)
   Genes: k141_163_156

8. Acyl-CoA dehydrogenase (hexadecanoyl-CoA), EC 1.3.3.6, 1.3.8.7, 1.3.8.8, 1.3.8.9, 1.3.99.-, 1.3.99.3
   FAD + Palmitoyl-CoA (n-C16:0CoA) <-> FADH2 + Trans-Hexadec-2-enoyl-CoA  (cytosol)
   Genes: k141_163_158 or k141_42_16

9. 3-hydroxyacyl-CoA dehydratase (3-hydroxyhexadecanoyl-CoA), EC 4.2.1.17, 4.2.1.74
   (S)-3-Hydroxyhexadecanoyl-CoA <-> H2O + Trans-Hexadec-2-enoyl-CoA  (cytosol)
   Genes: k141_163_156 or k141_163_157

10. 3-ketoacyl-CoA thiolase
   3-Oxododecanoyl-CoA + CoA -> Acetyl-CoA + Decanoyl-CoA (n-C10:0CoA)  (cytosol)
   Genes: k141_163_155

11. Acetyl-CoA C-acetyltransferase, EC 2.3.1.9
   2 Acetyl-CoA <-> Acetoacetyl-CoA + CoA  (cytosol)
   Genes: k141_163_155

12. 3-hydroxyacyl-CoA dehydrogenase (acetoacetyl-CoA), EC 1.1.1.35
   Acetoacetyl-CoA + H+ + NADH <-> (S)-3-Hydroxybutanoyl-CoA + NAD+  (cytosol)
   Genes: k141_163_157

13. 3-hydroxyacyl-CoA dehydratase (3-hydroxybutanoyl-CoA), EC 4.2.1.150, 4.2.1.17, 4.2.1.55
   (S)-3-Hydroxybutanoyl-CoA <-> Crotonoyl-CoA + H2O  (cytosol)
   Genes: k141_163_156 or k141_163_157

14. Acyl-CoA dehydrogenase (butanoyl-CoA)
   Crotonoyl-CoA + FADH2 -> Butanoyl-CoA + FAD  (cytosol)
   Genes: k141_163_158 or k141_163_159 or k141_163_160

15. Acetyl-CoA C-acyltransferase (butanoyl-CoA) (r), EC 2.3.1.16, 2.3.1.9
   Acetyl-CoA + Butanoyl-CoA <-> 3-Oxohexanoyl-CoA + CoA  (cytosol)
   Genes: k141_163_155

16. 3-ketoacyl-CoA thiolase
   3-Oxohexanoyl-CoA + CoA -> Acetyl-CoA + Butanoyl-CoA  (cytosol)
   Genes: k141_163_155

17. Acetyl-CoA C-acyltransferase (hexanoyl-CoA) (r), EC 2.3.1.9
   Acetyl-CoA + Hexanoyl-CoA (n-C6:0CoA) <-> 3-Oxooctanoyl-CoA + CoA  (cytosol)
   Genes: k141_163_155

18. 3-ketoacyl-CoA thiolase
   3-Oxooctanoyl-CoA + CoA -> Acetyl-CoA + Hexanoyl-CoA (n-C6:0CoA)  (cytosol)
   Genes: k141_163_155

19. Acetyl-CoA C-acyltransferase (octanoyl-CoA) (r), EC 2.3.1.16, 2.3.1.9
   Acetyl-CoA + Octanoyl-CoA (n-C8:0CoA) <-> 3-Oxodecanoyl-CoA + CoA  (cytosol)
   Genes: k141_163_155

20. 3-ketoacyl-CoA thiolase
   3-Oxodecanoyl-CoA + CoA -> Acetyl-CoA + Octanoyl-CoA (n-C8:0CoA)  (cytosol)
   Genes: k141_163_155

21. Acetyl-CoA C-acyltransferase (decanoyl-CoA) (r), EC 2.3.1.9
   Acetyl-CoA + Decanoyl-CoA (n-C10:0CoA) <-> 3-Oxododecanoyl-CoA + CoA  (cytosol)
   Genes: k141_163_155

22. 3-hydroxyacyl-CoA dehydrogenase (3-oxododecanoyl-CoA), EC 1.1.1.211, 1.1.1.35
   3-Oxododecanoyl-CoA + H+ + NADH <-> (S)-3-Hydroxydodecanoyl-CoA + NAD+  (cytosol)
   Genes: k141_163_157

23. 3-hydroxyacyl-CoA dehydratase (3-hydroxydodecanoyl-CoA), EC 4.2.1.17, 4.2.1.74
   (S)-3-Hydroxydodecanoyl-CoA <-> Trans-Dodec-2-enoyl-CoA + H2O  (cytosol)
   Genes: k141_163_156 or k141_163_157

24. Acyl-CoA dehydrogenase (dodecanoyl-CoA), EC 1.3.3.6, 1.3.8.7, 1.3.8.8, 1.3.99.-, 1.3.99.3
   Dodecanoyl-CoA (n-C12:0CoA) + FAD <-> Trans-Dodec-2-enoyl-CoA + FADH2  (cytosol)
   Genes: k141_163_158 or k141_42_16

25. 3-hydroxyacyl-CoA dehydrogenase (3-oxododecanoyl-CoA), EC 1.1.1.211, 1.1.1.35
   (S)-3-Hydroxydodecanoyl-CoA + NAD+ -> 3-Oxododecanoyl-CoA + H+ + NADH  (cytosol)
   Genes: k141_163_157

26. Acetyl-CoA C-acyltransferase (dodecanoyl-CoA) (r), EC 2.3.1.16, 2.3.1.9
   Acetyl-CoA + Dodecanoyl-CoA (n-C12:0CoA) <-> 3-Oxotetradecanoyl-CoA + CoA  (cytosol)
   Genes: k141_163_155

27. 3-ketoacyl-CoA thiolase
   3-Oxotetradecanoyl-CoA + CoA -> Acetyl-CoA + Dodecanoyl-CoA (n-C12:0CoA)  (cytosol)
   Genes: k141_163_155

28. Acetyl-CoA C-acyltransferase (tetradecanoyl-CoA) (r), EC 2.3.1.155, 2.3.1.16, 2.3.1.9
   Acetyl-CoA + Tetradecanoyl-CoA (n-C14:0CoA) <-> 3-Oxohexadecanoyl-CoA + CoA  (cytosol)
   Genes: k141_163_155

29. 3-ketoacyl-CoA thiolase
   3-Oxohexadecanoyl-CoA + CoA -> Acetyl-CoA + Tetradecanoyl-CoA (n-C14:0CoA)  (cytosol)
   Genes: k141_163_155

30. Acetyl-CoA acyltransferase (hexadecanoyl-CoA), (r)
   3-Oxooctadecanoyl-CoA + CoA <-> Acetyl-CoA + Palmitoyl-CoA (n-C16:0CoA)  (cytosol)
   Genes: k141_163_155

31. Acetyl-CoA carboxylase, EC 6.4.1.2
   Acetyl-CoA + ATP + Bicarbonate -> ADP + H+ + Malonyl CoA + Phosphate  (cytosol)
   Genes: k141_163_208 or k141_163_209 or k141_99_49 or k141_99_50 or (k141_163_208 and k141_163_209) or (k141_163_209 and k141_99_49) or (k141_163_209 and k141_99_50) or (k141_99_49 and k141_99_50) or (k141_132_18 and k141_99_49 and k141_99_50) or (k141_136_26 and k141_99_49 and k141_99_50)

32. Malonyl-CoA-ACP transacylase, EC 2.3.1.-, 2.3.1.0, 2.3.1.39, 2.3.1.85, 2.3.1.86
   Acyl carrier protein + Malonyl CoA <-> CoA + Malonyl-[acyl-carrier protein]  (cytosol)
   Genes: k141_25_42 or k141_99_45 or k141_99_51 or (k141_99_45 and k141_99_51)

33. Acetyl-CoA C-acyltransferase (3-oxovaleryl-CoA)
   Acetyl-CoA + Propanoyl-CoA <-> 3-Ocopentanoyl-CoA + CoA  (cytosol)
   Genes: k141_163_155

34. 3-hydroxyacyl-CoA dehydrogenase (3-hydroxyacyl-CoA dehydrogenase (3-oxovaleryl-CoA))
   3-Ocopentanoyl-CoA + H+ + NADH <-> 3-Hydroxypentoyl-CoA + NAD+  (cytosol)
   Genes: k141_163_157

35. 3-hydroxyacyl-CoA dehydratase (3-hydroxypentanoyl-CoA)
   3-Hydroxypentoyl-CoA <-> H2O + Pent-2-enoyl-CoA  (cytosol)
   Genes: k141_163_156

36. 3-hydroxyacyl-CoA dehydrogenase (3-oxohexadecanoyl-CoA), EC 1.1.1.211, 1.1.1.35
   3-Oxohexadecanoyl-CoA + H+ + NADH <-> (S)-3-Hydroxyhexadecanoyl-CoA + NAD+  (cytosol)
   Genes: k141_163_157

37. 3-hydroxyacyl-CoA dehydrogenase (3-oxohexadecanoyl-CoA), EC 1.1.1.211, 1.1.1.35
   (S)-3-Hydroxyhexadecanoyl-CoA + NAD+ -> 3-Oxohexadecanoyl-CoA + H+ + NADH  (cytosol)
   Genes: k141_163_157

38. 3-hydroxyacyl-CoA dehydrogenase (3-oxotetradecanoyl-CoA), EC 1.1.1.211, 1.1.1.35
   3-Oxotetradecanoyl-CoA + H+ + NADH <-> (S)-3-Hydroxytetradecanoyl-CoA + NAD+  (cytosol)
   Genes: k141_163_157

39. 3-hydroxyacyl-CoA dehydrogenase (3-oxotetradecanoyl-CoA), EC 1.1.1.211, 1.1.1.35
   (S)-3-Hydroxytetradecanoyl-CoA + NAD+ -> 3-Oxotetradecanoyl-CoA + H+ + NADH  (cytosol)
   Genes: k141_163_157

40. Acyl-CoA dehydrogenase (octanoyl-CoA), EC 1.3.3.6, 1.3.8.7, 1.3.8.8, 1.3.99.-, 1.3.99.3
   FAD + Octanoyl-CoA (n-C8:0CoA) <-> FADH2 + Trans-Oct-2-enoyl-CoA  (cytosol)
   Genes: k141_163_158 or k141_42_16

41. 3-hydroxyacyl-CoA dehydratase (3-hydroxyoctanoyl-CoA), EC 4.2.1.17, 4.2.1.74
   (S)-3-Hydroxyoctanoyl-CoA <-> H2O + Trans-Oct-2-enoyl-CoA  (cytosol)
   Genes: k141_163_156 or k141_163_157

42. 3-hydroxyacyl-CoA dehydrogenase (3-oxodecanoyl-CoA), EC 1.1.1.211, 1.1.1.35
   3-Oxodecanoyl-CoA + H+ + NADH <-> (S)-3-Hydroxydecanoyl-CoA + NAD+  (cytosol)
   Genes: k141_163_157

43. 3-hydroxyacyl-CoA dehydratase (3-hydroxydecanoyl-CoA), EC 4.2.1.17, 4.2.1.74
   (S)-3-Hydroxydecanoyl-CoA <-> Trans-Dec-2-enoyl-CoA + H2O  (cytosol)
   Genes: k141_163_156 or k141_163_157

44. Acyl-CoA dehydrogenase (decanoyl-CoA), EC 1.3.99.3
   Decanoyl-CoA (n-C10:0CoA) + FAD <-> Trans-Dec-2-enoyl-CoA + FADH2  (cytosol)
   Genes: k141_163_158 or k141_42_16

45. 3-hydroxyacyl-CoA dehydrogenase (3-oxodecanoyl-CoA), EC 1.1.1.211, 1.1.1.35
   (S)-3-Hydroxydecanoyl-CoA + NAD+ -> 3-Oxodecanoyl-CoA + H+ + NADH  (cytosol)
   Genes: k141_163_157

46. Acyl-CoA dehydrogenase (hexanoyl-CoA), EC 1.3.99.3
   FAD + Hexanoyl-CoA (n-C6:0CoA) <-> FADH2 + Trans-Hex-2-enoyl-CoA  (cytosol)
   Genes: k141_163_158 or k141_42_16

47. 3-hydroxyacyl-CoA dehydratase (3-hydroxyhexanoyl-CoA), EC 4.2.1.17, 4.2.1.74
   (S)-3-Hydroxyhexanoyl-CoA <-> H2O + Trans-Hex-2-enoyl-CoA  (cytosol)
   Genes: k141_163_156 or k141_163_157

48. 3-hydroxyacyl-CoA dehydrogenase (3-oxooctanoyl-CoA), EC 1.1.1.211, 1.1.1.35
   3-Oxooctanoyl-CoA + H+ + NADH <-> (S)-3-Hydroxyoctanoyl-CoA + NAD+  (cytosol)
   Genes: k141_163_157

49. 3-hydroxyacyl-CoA dehydrogenase (3-oxooctanoyl-CoA), EC 1.1.1.211, 1.1.1.35
   (S)-3-Hydroxyoctanoyl-CoA + NAD+ -> 3-Oxooctanoyl-CoA + H+ + NADH  (cytosol)
   Genes: k141_163_157

50. Acyl-CoA dehydrogenase (butanoyl-CoA), EC 1.3.3.6, 1.3.8.1, 1.3.8.7, 1.3.99.-, 1.3.99.3
   Butanoyl-CoA + FAD -> Crotonoyl-CoA + FADH2  (cytosol)
   Genes: k141_163_158 or k141_42_16

51. 3-hydroxyacyl-CoA dehydrogenase (3-oxohexanoyl-CoA), EC 1.1.1.211, 1.1.1.35
   3-Oxohexanoyl-CoA + H+ + NADH <-> (S)-3-Hydroxyhexanoyl-CoA + NAD+  (cytosol)
   Genes: k141_163_157

52. 3-hydroxyacyl-CoA dehydrogenase (3-oxohexanoyl-CoA), EC 1.1.1.211, 1.1.1.35
   (S)-3-Hydroxyhexanoyl-CoA + NAD+ -> 3-Oxohexanoyl-CoA + H+ + NADH  (cytosol)
   Genes: k141_163_157

53. 3-hydroxyacyl-CoA dehydrogenase (acetoacetyl-CoA), EC 1.1.1.35
   (S)-3-Hydroxybutanoyl-CoA + NAD+ -> Acetoacetyl-CoA + H+ + NADH  (cytosol)
   Genes: k141_163_157

54. 3-ketoacyl-CoA thiolase, EC 2.3.1.9
   Acetoacetyl-CoA + CoA -> 2 Acetyl-CoA  (cytosol)
   Genes: k141_163_155

55. 3-hydroxyacyl-CoA dehydrogenase (3-oxooctadecanoyl-CoA), peroxisomal, EC 1.1.1.35
   3-Oxooctadecanoyl-CoA + H+ + NADH <-> (S)-3-Hydroxyoctadecanoyl-CoA + NAD+  (cytosol)
   Genes: k141_163_157

56. 3-hydroxyacyl-CoA dehydrogenase (3-oxooctadecanoyl-CoA), EC 1.1.1.35
   (S)-3-Hydroxyoctadecanoyl-CoA + NAD+ -> 3-Oxooctadecanoyl-CoA + H+ + NADH  (cytosol)
   Genes: k141_163_156 or k141_163_157

Subsystem: Membrane Lipid Metabolism